One subsystem of AGORA2 Staphylococcus aureus M1563, a genome-scale metabolic model of Staphylococcus aureus M1563, version 2.01: 5 reactions and 3 genes.

- H2O + Sucrose 6-phosphate → D-Fructose + D-Glucose 6-phosphate in the cytosol. beta-fructofuranosidase (EC 3.2.1.26), no gene assigned. MetaNetX MNXR82862.
- H2O + Maltose → 2 D-glucose in the cytosol. Alpha-Glucosidase (EC 3.2.1.20), encoded by UEO_RS11965. KEGG R00028; MetaNetX MNXR101350.
- H2O + Maltose 6-phosphate → D-Glucose 6-phosphate + D-glucose in the cytosol. maltose-6-phosphate hydrolase (EC 3.2.1.122), no gene assigned. MetaNetX MNXR93691.
- Acetyl-CoA + Maltose ⇌ Acetyl-maltose + CoA in the cytosol. maltose O-acetyltransferase (EC 2.3.1.79), encoded by UEO_RS17200. MetaNetX MNXR3392.
- H2O + alpha,alpha-Trehalose 6-phosphate → D-Glucose 6-phosphate + D-glucose in the cytosol. trehalose-6-phosphate hydrolase (EC 3.2.1.93), encoded by UEO_RS07160. MetaNetX MNXR93690.

Genes: UEO_RS11965, UEO_RS17200, UEO_RS07160

Subsystem: Starch and sucrose metabolism